One subsystem of 352 (emmaatlls/git_repository_emma), a genome-scale metabolic model of an organism or community that the file does not name: 4 reactions and 2 genes.
The model file names no subsystems; reactions are grouped by the subsystem or pathway that their identifiers have in BiGG, VMH, KEGG or MetaCyc, so a group may be only a fragment of its pathway.

1. Beta ureidopropionase
   3-Ureidoisobutyrate + H2O + 2 H+ => L-3-Amino-isobutanoate + CO2 + Ammonium  (cytosol)

2. Urate oxidase, EC 1.7.3.3
   H2O + O2 + Urate => 5-Hydroxyisourate + Hydrogen peroxide + H+  (cytosol)

3. Hydroxyisourate hydrolase, EC 3.5.2.17
   5-Hydroxyisourate + H2O <=> 5-Hydroxy-2-oxo-4-ureido-2,5-dihydro-1H-imidazole-5-carboxylate  (cytosol)
   Genes: HDIOOA_04294

4. 5-Hydroxy-2-oxo-4-ureido-2,5-dihydro-1H-imidazole-5-carboxylate decarboxylase, spontaneous
   5-Hydroxy-2-oxo-4-ureido-2,5-dihydro-1H-imidazole-5-carboxylate + H+ => Allantoin + CO2  (cytosol)
   Genes: HDIOOA_04291

Subsystem: Alternate Carbon and Nitrogen source, Nucleotide Metabolism